The Consensus Genome-Scale Metabolic Model of Yeast (SysBioChalmers/yeast-GEM): Glycerolipid metabolism (part 3 of 3)
Organism: Saccharomyces cerevisiae S288C
364 reactions and 29 genes.

230. lysoPE (1-16:1) oleoyl-CoA acyltransferase, lipid particle (r_3313), EC 3.1.1.3
   oleoyl-CoA + 1-acylglycerophosphoethanolamine (16:1) => CoA + phosphatidylethanolamine (1-16:1, 2-18:1)  (lipid particle)
   Genes: TGL3
   Evidence: PMID 20016004

231. PE phospholipase A2 (1-16:1, 2-18:1), lipid particle (r_3329), EC 3.1.1.3
   H2O + phosphatidylethanolamine (1-16:1, 2-18:1) => H+ + oleate + 1-acylglycerophosphoethanolamine (16:1)  (lipid particle)
   Genes: TGL4
   Evidence: PMID 22345606

232. PE phospholipase A2 (1-18:0, 2-16:1), lipid particle (r_3326), EC 3.1.1.3
   H2O + phosphatidylethanolamine (1-18:0, 2-16:1) => H+ + palmitoleate + 1-acylglycerophosphoethanolamine (18:0)  (lipid particle)
   Genes: TGL4
   Evidence: PMID 22345606

233. lysoPE (1-18:0) oleoyl-CoA acyltransferase, lipid particle (r_3314), EC 3.1.1.3
   oleoyl-CoA + 1-acylglycerophosphoethanolamine (18:0) => CoA + phosphatidylethanolamine (1-18:0, 2-18:1)  (lipid particle)
   Genes: TGL3
   Evidence: PMID 20016004

234. PE phospholipase A2 (1-18:0, 2-18:1), lipid particle (r_3330), EC 3.1.1.3
   H2O + phosphatidylethanolamine (1-18:0, 2-18:1) => H+ + oleate + 1-acylglycerophosphoethanolamine (18:0)  (lipid particle)
   Genes: TGL4
   Evidence: PMID 22345606

235. PE phospholipase A2 (1-18:1, 2-16:1), lipid particle (r_3327), EC 3.1.1.3
   H2O + phosphatidylethanolamine (1-18:1, 2-16:1) => H+ + palmitoleate + 1-acylglycerophosphoethanolamine (18:1)  (lipid particle)
   Genes: TGL4
   Evidence: PMID 22345606

236. lysoPE (1-18:1) oleoyl-CoA acyltransferase, lipid particle (r_3315), EC 3.1.1.3
   oleoyl-CoA + 1-acylglycerophosphoethanolamine (18:1) => CoA + phosphatidylethanolamine (1-18:1, 2-18:1)  (lipid particle)
   Genes: TGL3
   Evidence: PMID 20016004

237. PE phospholipase A2 (1-18:1, 2-18:1), lipid particle (r_3331), EC 3.1.1.3
   H2O + phosphatidylethanolamine (1-18:1, 2-18:1) => H+ + oleate + 1-acylglycerophosphoethanolamine (18:1)  (lipid particle)
   Genes: TGL4
   Evidence: PMID 22345606

238. D-Glyceraldehyde:NAD+ oxidoreductase (r_4291), EC 1.2.1.3
   D-glyceraldehyde + H2O + NAD <=> 2 H+ + NADH + D-Glycerate  (cytoplasm)
   Genes: HFD1
   KEGG R01752; MetaNetX MNXR100310
   Note: added after new annotation (PR #142)

239. Glycerol-2-phosphate phosphohydrolase (r_4342), EC 3.1.3.19
   H2O + glycerol 2-phosphate(2-) => glycerol + phosphate  (cytoplasm)
   KEGG R01043; MetaNetX MNXR99852
   Note: added after the Biolog update (PR #149); rhea:13105;glycerol 2-phosphate(2-)_P Source

240. glycerol-1-phosphate phosphohydrolase (r_4435)
   H2O + glycerol 1-phosphate => glycerol + phosphate  (cytoplasm)
   Genes: GPP1 or GPP2
   KEGG R08658; MetaNetX MNXR112173
   Note: added after the Biolog update (PR #149); glycerol 1-phosphate_P Source

241. PA phosphatase (1-16:0, 2-16:1), vacuolar membrane (r_2352), EC 3.1.3.4, 3.1.3.81
   phosphatidate (1-16:0, 2-16:1) + H2O => phosphate + diglyceride (1-16:0, 2-16:1) + 2 H+  (vacuolar membrane)
   Genes: DPP1
   Evidence: PMID 22345606
   Note: model.S(1658,1044) curated (PR #222)

242. PA phosphatase (1-16:0, 2-18:1), vacuolar membrane (r_2353), EC 3.1.3.4, 3.1.3.81
   H2O + phosphatidate (1-16:0, 2-18:1) => phosphate + diglyceride (1-16:0, 2-18:1) + 2 H+  (vacuolar membrane)
   Genes: DPP1
   Evidence: PMID 22345606
   Note: model.S(1658,1045) curated (PR #222)

243. PA phosphatase (1-16:1, 2-16:1), vacuolar membrane (r_2354), EC 3.1.3.4, 3.1.3.81
   H2O + phosphatidate (1-16:1, 2-16:1) => phosphate + diglyceride (1-16:1, 2-16:1) + 2 H+  (vacuolar membrane)
   Genes: DPP1
   Evidence: PMID 22345606
   Note: model.S(1658,1046) curated (PR #222)

244. PA phosphatase (1-16:1, 2-18:1), vacuolar membrane (r_2355), EC 3.1.3.4, 3.1.3.81
   H2O + phosphatidate (1-16:1, 2-18:1) => phosphate + diglyceride (1-16:1, 2-18:1) + 2 H+  (vacuolar membrane)
   Genes: DPP1
   Evidence: PMID 22345606
   Note: model.S(1658,1047) curated (PR #222)

245. PA phosphatase (1-18:0, 2-16:1), vacuolar membrane (r_2356), EC 3.1.3.4, 3.1.3.81
   H2O + phosphatidate (1-18:0, 2-16:1) => phosphate + diglyceride (1-18:0, 2-16:1) + 2 H+  (vacuolar membrane)
   Genes: DPP1
   Evidence: PMID 22345606
   Note: model.S(1658,1048) curated (PR #222)

246. PA phosphatase (1-18:0, 2-18:1), vacuolar membrane (r_2357), EC 3.1.3.4, 3.1.3.81
   H2O + phosphatidate (1-18:0, 2-18:1) => phosphate + diglyceride (1-18:0, 2-18:1) + 2 H+  (vacuolar membrane)
   Genes: DPP1
   Evidence: PMID 22345606
   Note: model.S(1658,1049) curated (PR #222)

247. PA phosphatase (1-18:1, 2-16:1), vacuolar membrane (r_2358), EC 3.1.3.4, 3.1.3.81
   H2O + phosphatidate (1-18:1, 2-16:1) => phosphate + diglyceride (1-18:1, 2-16:1) + 2 H+  (vacuolar membrane)
   Genes: DPP1
   Evidence: PMID 22345606
   Note: model.S(1658,1050) curated (PR #222)

248. PA phosphatase (1-18:1, 2-18:1), vacuolar membrane (r_2359), EC 3.1.3.4, 3.1.3.81
   H2O + phosphatidate (1-18:1, 2-18:1) => phosphate + diglyceride (1-18:1, 2-18:1) + 2 H+  (vacuolar membrane)
   Genes: DPP1
   Evidence: PMID 22345606
   Note: model.S(1658,1051) curated (PR #222)

249. PA phosphatase (1-16:0, 2-16:1), Golgi membrane (r_2360), EC 3.1.3.-, 3.1.3.4
   phosphatidate (1-16:0, 2-16:1) + H2O => phosphate + diglyceride (1-16:0, 2-16:1) + 2 H+  (Golgi membrane)
   Genes: LPP1
   Evidence: PMID 22345606
   Note: model.S(1640,1052) curated (PR #222)

250. PA phosphatase (1-16:0, 2-18:1), Golgi membrane (r_2361), EC 3.1.3.-, 3.1.3.4
   H2O + phosphatidate (1-16:0, 2-18:1) => phosphate + diglyceride (1-16:0, 2-18:1) + 2 H+  (Golgi membrane)
   Genes: LPP1
   Evidence: PMID 22345606
   Note: model.S(1640,1053) curated (PR #222)

251. PA phosphatase (1-16:1, 2-16:1), Golgi membrane (r_2362), EC 3.1.3.-, 3.1.3.4
   H2O + phosphatidate (1-16:1, 2-16:1) => phosphate + diglyceride (1-16:1, 2-16:1) + 2 H+  (Golgi membrane)
   Genes: LPP1
   Evidence: PMID 22345606
   Note: model.S(1640,1054) curated (PR #222)

252. PA phosphatase (1-16:1, 2-18:1), Golgi membrane (r_2363), EC 3.1.3.-, 3.1.3.4
   H2O + phosphatidate (1-16:1, 2-18:1) => phosphate + diglyceride (1-16:1, 2-18:1) + 2 H+  (Golgi membrane)
   Genes: LPP1
   Evidence: PMID 22345606
   Note: model.S(1640,1055) curated (PR #222)

253. PA phosphatase (1-18:0, 2-16:1), Golgi membrane (r_2364), EC 3.1.3.-, 3.1.3.4
   H2O + phosphatidate (1-18:0, 2-16:1) => phosphate + diglyceride (1-18:0, 2-16:1) + 2 H+  (Golgi membrane)
   Genes: LPP1
   Evidence: PMID 22345606
   Note: model.S(1640,1056) curated (PR #222)

254. PA phosphatase (1-18:0, 2-18:1), Golgi membrane (r_2365), EC 3.1.3.-, 3.1.3.4
   H2O + phosphatidate (1-18:0, 2-18:1) => phosphate + diglyceride (1-18:0, 2-18:1) + 2 H+  (Golgi membrane)
   Genes: LPP1
   Evidence: PMID 22345606
   Note: model.S(1640,1057) curated (PR #222)

255. PA phosphatase (1-18:1, 2-16:1), Golgi membrane (r_2366), EC 3.1.3.-, 3.1.3.4
   H2O + phosphatidate (1-18:1, 2-16:1) => phosphate + diglyceride (1-18:1, 2-16:1) + 2 H+  (Golgi membrane)
   Genes: LPP1
   Evidence: PMID 22345606
   Note: model.S(1640,1058) curated (PR #222)

256. PA phosphatase (1-18:1, 2-18:1), Golgi membrane (r_2367), EC 3.1.3.-, 3.1.3.4
   H2O + phosphatidate (1-18:1, 2-18:1) => phosphate + diglyceride (1-18:1, 2-18:1) + 2 H+  (Golgi membrane)
   Genes: LPP1
   Evidence: PMID 22345606
   Note: model.S(1640,1059) curated (PR #222)

257. diacylglycerol acyltransferase (1-16:0, 2-16:1, 3-16:0), lipid particle (r_2400), EC 2.3.1.20, 2.3.1.22
   palmitoyl-CoA + diglyceride (1-16:0, 2-16:1) => CoA + triglyceride (1-16:0, 2-16:1, 3-16:0)  (lipid particle)
   Genes: DGA1
   Evidence: PMID 22345606

258. TAG lipase (1-16:0, 2-16:1, 3-16:0), lipid particle (r_3264), EC 3.1.1.-, 3.1.1.3
   triglyceride (1-16:0, 2-16:1, 3-16:0) + H2O => H+ + palmitate + diglyceride (1-16:0, 2-16:1)  (lipid particle)
   Genes: LDH1 or TGL4 or TGL3 or TGL5 or ATG15
   Evidence: PMID 22345606

259. diacylglycerol acyltransferase (1-16:0, 2-16:1, 3-16:1), lipid particle (r_2408), EC 2.3.1.20, 2.3.1.22
   palmitoleoyl-CoA(4-) + diglyceride (1-16:0, 2-16:1) => CoA + triglyceride (1-16:0, 2-16:1, 3-16:1)  (lipid particle)
   Genes: DGA1
   Evidence: PMID 22345606

260. TAG lipase (1-16:0, 2-16:1, 3-16:1), lipid particle (r_3265), EC 3.1.1.-, 3.1.1.3
   triglyceride (1-16:0, 2-16:1, 3-16:1) + H2O => H+ + palmitoleate + diglyceride (1-16:0, 2-16:1)  (lipid particle)
   Genes: LDH1 or TGL4 or TGL3 or TGL5
   Evidence: PMID 22345606

261. diacylglycerol acyltransferase (1-16:0, 2-16:1, 3-18:0), lipid particle (r_2416), EC 2.3.1.20, 2.3.1.22
   stearoyl-CoA + diglyceride (1-16:0, 2-16:1) => CoA + triglyceride (1-16:0, 2-16:1, 3-18:0)  (lipid particle)
   Genes: DGA1
   Evidence: PMID 22345606

262. TAG lipase (1-16:0, 2-16:1, 3-18:0), lipid particle (r_3266), EC 3.1.1.-, 3.1.1.3
   triglyceride (1-16:0, 2-16:1, 3-18:0) + H2O => H+ + stearate + diglyceride (1-16:0, 2-16:1)  (lipid particle)
   Genes: LDH1 or TGL4 or TGL3 or TGL5
   Evidence: PMID 22345606

263. diacylglycerol acyltransferase (1-16:0, 2-16:1, 3-18:1), lipid particle (r_2424), EC 2.3.1.20, 2.3.1.22
   oleoyl-CoA + diglyceride (1-16:0, 2-16:1) => CoA + triglyceride (1-16:0, 2-16:1, 3-18:1)  (lipid particle)
   Genes: DGA1
   Evidence: PMID 22345606

264. TAG lipase (1-16:0, 2-16:1, 3-18:1), lipid particle (r_3267), EC 3.1.1.-, 3.1.1.3
   triglyceride (1-16:0, 2-16:1, 3-18:1) + H2O => H+ + oleate + diglyceride (1-16:0, 2-16:1)  (lipid particle)
   Genes: LDH1 or TGL4 or TGL3 or TGL5
   Evidence: PMID 22345606

265. DAG lipase (1-16:0, 2-16:1), lipid particle (r_3296), EC 3.1.1.3
   diglyceride (1-16:0, 2-16:1) + H2O => H+ + palmitoleate + 1-monoglyceride (16:0)  (lipid particle)
   Genes: TGL3
   Evidence: PMID 22345606

266. MAG lipase (1-16:0), lipid particle (r_3308), EC 3.1.1.23
   H2O + 1-monoglyceride (16:0) => H+ + palmitate + glycerol  (lipid particle)
   Genes: YJU3
   Evidence: PMID 22345606

267. diacylglycerol acyltransferase (1-16:0, 2-18:1, 3-16:0), lipid particle (r_2401), EC 2.3.1.20, 2.3.1.22
   palmitoyl-CoA + diglyceride (1-16:0, 2-18:1) => CoA + triglyceride (1-16:0, 2-18:1, 3-16:0)  (lipid particle)
   Genes: DGA1
   Evidence: PMID 22345606

268. TAG lipase (1-16:0, 2-18:1, 3-16:0), lipid particle (r_3280), EC 3.1.1.-, 3.1.1.3
   triglyceride (1-16:0, 2-18:1, 3-16:0) + H2O => H+ + palmitate + diglyceride (1-16:0, 2-18:1)  (lipid particle)
   Genes: LDH1 or TGL4 or TGL3 or TGL5
   Evidence: PMID 22345606

269. diacylglycerol acyltransferase (1-16:0, 2-18:1, 3-16:1), lipid particle (r_2409), EC 2.3.1.20, 2.3.1.22
   palmitoleoyl-CoA(4-) + diglyceride (1-16:0, 2-18:1) => CoA + triglyceride (1-16:0, 2-18:1, 3-16:1)  (lipid particle)
   Genes: DGA1
   Evidence: PMID 22345606

270. TAG lipase (1-16:0, 2-18:1, 3-16:1), lipid particle (r_3281), EC 3.1.1.-, 3.1.1.3
   triglyceride (1-16:0, 2-18:1, 3-16:1) + H2O => H+ + palmitoleate + diglyceride (1-16:0, 2-18:1)  (lipid particle)
   Genes: LDH1 or TGL4 or TGL3 or TGL5
   Evidence: PMID 22345606

271. diacylglycerol acyltransferase (1-16:0, 2-18:1, 3-18:0), lipid particle (r_2417), EC 2.3.1.20, 2.3.1.22
   stearoyl-CoA + diglyceride (1-16:0, 2-18:1) => CoA + triglyceride (1-16:0, 2-18:1, 3-18:0)  (lipid particle)
   Genes: DGA1
   Evidence: PMID 22345606

272. TAG lipase (1-16:0, 2-18:1, 3-18:0), lipid particle (r_3282), EC 3.1.1.-, 3.1.1.3
   triglyceride (1-16:0, 2-18:1, 3-18:0) + H2O => H+ + stearate + diglyceride (1-16:0, 2-18:1)  (lipid particle)
   Genes: LDH1 or TGL4 or TGL3 or TGL5
   Evidence: PMID 22345606

273. diacylglycerol acyltransferase (1-16:0, 2-18:1, 3-18:1), lipid particle (r_2425), EC 2.3.1.20, 2.3.1.22
   oleoyl-CoA + diglyceride (1-16:0, 2-18:1) => CoA + triglyceride (1-16:0, 2-18:1, 3-18:1)  (lipid particle)
   Genes: DGA1
   Evidence: PMID 22345606

274. TAG lipase (1-16:0, 2-18:1, 3-18:1), lipid particle (r_3283), EC 3.1.1.-, 3.1.1.3
   triglyceride (1-16:0, 2-18:1, 3-18:1) + H2O => H+ + oleate + diglyceride (1-16:0, 2-18:1)  (lipid particle)
   Genes: LDH1 or TGL4 or TGL3 or TGL5
   Evidence: PMID 22345606

275. DAG lipase (1-16:0, 2-18:1), lipid particle (r_3300), EC 3.1.1.3
   diglyceride (1-16:0, 2-18:1) + H2O => H+ + oleate + 1-monoglyceride (16:0)  (lipid particle)
   Genes: TGL3
   Evidence: PMID 22345606

276. diacylglycerol acyltransferase (1-16:1, 2-16:1, 3-16:0), lipid particle (r_2402), EC 2.3.1.20, 2.3.1.22
   palmitoyl-CoA + diglyceride (1-16:1, 2-16:1) => CoA + triglyceride (1-16:1, 2-16:1, 3-16:0)  (lipid particle)
   Genes: DGA1
   Evidence: PMID 22345606

277. TAG lipase (1-16:1, 2-16:1, 3-16:0), lipid particle (r_3268), EC 3.1.1.-, 3.1.1.3
   triglyceride (1-16:1, 2-16:1, 3-16:0) + H2O => H+ + palmitate + diglyceride (1-16:1, 2-16:1)  (lipid particle)
   Genes: LDH1 or TGL4 or TGL3 or TGL5
   Evidence: PMID 22345606

278. diacylglycerol acyltransferase (1-16:1, 2-16:1, 3-16:1), lipid particle (r_2410), EC 2.3.1.20, 2.3.1.22
   palmitoleoyl-CoA(4-) + diglyceride (1-16:1, 2-16:1) => CoA + triglyceride (1-16:1, 2-16:1, 3-16:1)  (lipid particle)
   Genes: DGA1
   Evidence: PMID 22345606

279. TAG lipase (1-16:1, 2-16:1, 3-16:1), lipid particle (r_3269), EC 3.1.1.-, 3.1.1.3
   triglyceride (1-16:1, 2-16:1, 3-16:1) + H2O => H+ + palmitoleate + diglyceride (1-16:1, 2-16:1)  (lipid particle)
   Genes: LDH1 or TGL4 or TGL3 or TGL5
   Evidence: PMID 22345606

280. diacylglycerol acyltransferase (1-16:1, 2-16:1, 3-18:0), lipid particle (r_2418), EC 2.3.1.20, 2.3.1.22
   stearoyl-CoA + diglyceride (1-16:1, 2-16:1) => CoA + triglyceride (1-16:1, 2-16:1, 3-18:0)  (lipid particle)
   Genes: DGA1
   Evidence: PMID 22345606

281. TAG lipase (1-16:1, 2-16:1, 3-18:0), lipid particle (r_3270), EC 3.1.1.-, 3.1.1.3
   triglyceride (1-16:1, 2-16:1, 3-18:0) + H2O => H+ + stearate + diglyceride (1-16:1, 2-16:1)  (lipid particle)
   Genes: LDH1 or TGL4 or TGL3 or TGL5
   Evidence: PMID 22345606

282. diacylglycerol acyltransferase (1-16:1, 2-16:1, 3-18:1), lipid particle (r_2426), EC 2.3.1.20, 2.3.1.22
   oleoyl-CoA + diglyceride (1-16:1, 2-16:1) => CoA + triglyceride (1-16:1, 2-16:1, 3-18:1)  (lipid particle)
   Genes: DGA1
   Evidence: PMID 22345606

283. TAG lipase (1-16:1, 2-16:1, 3-18:1), lipid particle (r_3271), EC 3.1.1.-, 3.1.1.3
   triglyceride (1-16:1, 2-16:1, 3-18:1) + H2O => H+ + oleate + diglyceride (1-16:1, 2-16:1)  (lipid particle)
   Genes: LDH1 or TGL4 or TGL3 or TGL5
   Evidence: PMID 22345606

284. DAG lipase (1-16:1, 2-16:1), lipid particle (r_3297), EC 3.1.1.3
   diglyceride (1-16:1, 2-16:1) + H2O => H+ + palmitoleate + 1-monoglyceride (16:1)  (lipid particle)
   Genes: ATG15 or TGL3
   Evidence: PMID 22345606

285. MAG lipase (1-16:1), lipid particle (r_3309), EC 3.1.1.23
   H2O + 1-monoglyceride (16:1) => H+ + palmitoleate + glycerol  (lipid particle)
   Genes: YJU3
   Evidence: PMID 22345606

286. diacylglycerol acyltransferase (1-16:1, 2-18:1, 3-16:0), lipid particle (r_2403), EC 2.3.1.20, 2.3.1.22
   palmitoyl-CoA + diglyceride (1-16:1, 2-18:1) => CoA + triglyceride (1-16:1, 2-18:1, 3-16:0)  (lipid particle)
   Genes: DGA1
   Evidence: PMID 22345606

287. TAG lipase (1-16:1, 2-18:1, 3-16:0), lipid particle (r_3284), EC 3.1.1.-, 3.1.1.3
   triglyceride (1-16:1, 2-18:1, 3-16:0) + H2O => H+ + palmitate + diglyceride (1-16:1, 2-18:1)  (lipid particle)
   Genes: LDH1 or TGL4 or TGL3 or TGL5
   Evidence: PMID 22345606

288. diacylglycerol acyltransferase (1-16:1, 2-18:1, 3-16:1), lipid particle (r_2411), EC 2.3.1.20, 2.3.1.22
   palmitoleoyl-CoA(4-) + diglyceride (1-16:1, 2-18:1) => CoA + triglyceride (1-16:1, 2-18:1, 3-16:1)  (lipid particle)
   Genes: DGA1
   Evidence: PMID 22345606

289. TAG lipase (1-16:1, 2-18:1, 3-16:1), lipid particle (r_3285), EC 3.1.1.-, 3.1.1.3
   triglyceride (1-16:1, 2-18:1, 3-16:1) + H2O => H+ + palmitoleate + diglyceride (1-16:1, 2-18:1)  (lipid particle)
   Genes: LDH1 or TGL4 or TGL3 or TGL5
   Evidence: PMID 22345606

290. diacylglycerol acyltransferase (1-16:1, 2-18:1, 3-18:0), lipid particle (r_2419), EC 2.3.1.20, 2.3.1.22
   stearoyl-CoA + diglyceride (1-16:1, 2-18:1) => CoA + triglyceride (1-16:1, 2-18:1, 3-18:0)  (lipid particle)
   Genes: DGA1
   Evidence: PMID 22345606

291. TAG lipase (1-16:1, 2-18:1, 3-18:0), lipid particle (r_3286), EC 3.1.1.-, 3.1.1.3
   triglyceride (1-16:1, 2-18:1, 3-18:0) + H2O => H+ + stearate + diglyceride (1-16:1, 2-18:1)  (lipid particle)
   Genes: LDH1 or TGL4 or TGL3 or TGL5
   Evidence: PMID 22345606

292. diacylglycerol acyltransferase (1-16:1, 2-18:1, 3-18:1), lipid particle (r_2427), EC 2.3.1.20, 2.3.1.22
   oleoyl-CoA + diglyceride (1-16:1, 2-18:1) => CoA + triglyceride (1-16:1, 2-18:1, 3-18:1)  (lipid particle)
   Genes: DGA1
   Evidence: PMID 22345606

293. TAG lipase (1-16:1, 2-18:1, 3-18:1), lipid particle (r_3287), EC 3.1.1.-, 3.1.1.3
   triglyceride (1-16:1, 2-18:1, 3-18:1) + H2O => H+ + oleate + diglyceride (1-16:1, 2-18:1)  (lipid particle)
   Genes: LDH1 or TGL4 or TGL3 or TGL5
   Evidence: PMID 22345606

294. DAG lipase (1-16:1, 2-18:1), lipid particle (r_3301), EC 3.1.1.3
   diglyceride (1-16:1, 2-18:1) + H2O => H+ + oleate + 1-monoglyceride (16:1)  (lipid particle)
   Genes: TGL3
   Evidence: PMID 22345606

295. diacylglycerol acyltransferase (1-18:0, 2-16:1, 3-16:0), lipid particle (r_2404), EC 2.3.1.20, 2.3.1.22
   palmitoyl-CoA + diglyceride (1-18:0, 2-16:1) => CoA + triglyceride (1-18:0, 2-16:1, 3-16:0)  (lipid particle)
   Genes: DGA1
   Evidence: PMID 22345606

296. TAG lipase (1-18:0, 2-16:1, 3-16:0), lipid particle (r_3272), EC 3.1.1.-, 3.1.1.3
   triglyceride (1-18:0, 2-16:1, 3-16:0) + H2O => H+ + palmitate + diglyceride (1-18:0, 2-16:1)  (lipid particle)
   Genes: LDH1 or TGL4 or TGL3 or TGL5
   Evidence: PMID 22345606

297. diacylglycerol acyltransferase (1-18:0, 2-16:1, 3-16:1), lipid particle (r_2412), EC 2.3.1.20, 2.3.1.22
   palmitoleoyl-CoA(4-) + diglyceride (1-18:0, 2-16:1) => CoA + triglyceride (1-18:0, 2-16:1, 3-16:1)  (lipid particle)
   Genes: DGA1
   Evidence: PMID 22345606

298. TAG lipase (1-18:0, 2-16:1, 3-16:1), lipid particle (r_3273), EC 3.1.1.-, 3.1.1.3
   triglyceride (1-18:0, 2-16:1, 3-16:1) + H2O => H+ + palmitoleate + diglyceride (1-18:0, 2-16:1)  (lipid particle)
   Genes: LDH1 or TGL4 or TGL3 or TGL5
   Evidence: PMID 22345606

299. diacylglycerol acyltransferase (1-18:0, 2-16:1, 3-18:0), lipid particle (r_2420), EC 2.3.1.20, 2.3.1.22
   stearoyl-CoA + diglyceride (1-18:0, 2-16:1) => CoA + triglyceride (1-18:0, 2-16:1, 3-18:0)  (lipid particle)
   Genes: DGA1
   Evidence: PMID 22345606

300. TAG lipase (1-18:0, 2-16:1, 3-18:0), lipid particle (r_3274), EC 3.1.1.-, 3.1.1.3
   triglyceride (1-18:0, 2-16:1, 3-18:0) + H2O => H+ + stearate + diglyceride (1-18:0, 2-16:1)  (lipid particle)
   Genes: LDH1 or TGL4 or TGL3 or TGL5
   Evidence: PMID 22345606

301. diacylglycerol acyltransferase (1-18:0, 2-16:1, 3-18:1), lipid particle (r_2428), EC 2.3.1.20, 2.3.1.22
   oleoyl-CoA + diglyceride (1-18:0, 2-16:1) => CoA + triglyceride (1-18:0, 2-16:1, 3-18:1)  (lipid particle)
   Genes: DGA1
   Evidence: PMID 22345606

302. TAG lipase (1-18:0, 2-16:1, 3-18:1), lipid particle (r_3275), EC 3.1.1.-, 3.1.1.3
   triglyceride (1-18:0, 2-16:1, 3-18:1) + H2O => H+ + oleate + diglyceride (1-18:0, 2-16:1)  (lipid particle)
   Genes: LDH1 or TGL4 or TGL3 or TGL5
   Evidence: PMID 22345606

303. DAG lipase (1-18:0, 2-16:1), lipid particle (r_3298), EC 3.1.1.3
   diglyceride (1-18:0, 2-16:1) + H2O => H+ + palmitoleate + 1-monoglyceride (18:0)  (lipid particle)
   Genes: TGL3
   Evidence: PMID 22345606

304. MAG lipase (1-18:0), lipid particle (r_3310), EC 3.1.1.23
   H2O + 1-monoglyceride (18:0) => H+ + stearate + glycerol  (lipid particle)
   Genes: YJU3
   Evidence: PMID 22345606

305. diacylglycerol acyltransferase (1-18:0, 2-18:1, 3-16:0), lipid particle (r_2405), EC 2.3.1.20, 2.3.1.22
   palmitoyl-CoA + diglyceride (1-18:0, 2-18:1) => CoA + triglyceride (1-18:0, 2-18:1, 3-16:0)  (lipid particle)
   Genes: DGA1
   Evidence: PMID 22345606

306. TAG lipase (1-18:0, 2-18:1, 3-16:0), lipid particle (r_3288), EC 3.1.1.-, 3.1.1.3
   triglyceride (1-18:0, 2-18:1, 3-16:0) + H2O => H+ + palmitate + diglyceride (1-18:0, 2-18:1)  (lipid particle)
   Genes: LDH1 or TGL4 or TGL3 or TGL5
   Evidence: PMID 22345606

307. diacylglycerol acyltransferase (1-18:0, 2-18:1, 3-16:1), lipid particle (r_2413), EC 2.3.1.20, 2.3.1.22
   palmitoleoyl-CoA(4-) + diglyceride (1-18:0, 2-18:1) => CoA + triglyceride (1-18:0, 2-18:1, 3-16:1)  (lipid particle)
   Genes: DGA1
   Evidence: PMID 22345606

308. TAG lipase (1-18:0, 2-18:1, 3-16:1), lipid particle (r_3289), EC 3.1.1.-, 3.1.1.3
   triglyceride (1-18:0, 2-18:1, 3-16:1) + H2O => H+ + palmitoleate + diglyceride (1-18:0, 2-18:1)  (lipid particle)
   Genes: LDH1 or TGL4 or TGL3 or TGL5
   Evidence: PMID 22345606

309. diacylglycerol acyltransferase (1-18:0, 2-18:1, 3-18:0), lipid particle (r_2421), EC 2.3.1.20, 2.3.1.22
   stearoyl-CoA + diglyceride (1-18:0, 2-18:1) => CoA + triglyceride (1-18:0, 2-18:1, 3-18:0)  (lipid particle)
   Genes: DGA1
   Evidence: PMID 22345606

310. TAG lipase (1-18:0, 2-18:1, 3-18:0), lipid particle (r_3290), EC 3.1.1.-, 3.1.1.3
   triglyceride (1-18:0, 2-18:1, 3-18:0) + H2O => H+ + stearate + diglyceride (1-18:0, 2-18:1)  (lipid particle)
   Genes: LDH1 or TGL4 or TGL3 or TGL5
   Evidence: PMID 22345606

311. diacylglycerol acyltransferase (1-18:0, 2-18:1, 3-18:1), lipid particle (r_2429), EC 2.3.1.20, 2.3.1.22
   oleoyl-CoA + diglyceride (1-18:0, 2-18:1) => CoA + triglyceride (1-18:0, 2-18:1, 3-18:1)  (lipid particle)
   Genes: DGA1
   Evidence: PMID 22345606

312. TAG lipase (1-18:0, 2-18:1, 3-18:1), lipid particle (r_3291), EC 3.1.1.-, 3.1.1.3
   triglyceride (1-18:0, 2-18:1, 3-18:1) + H2O => H+ + oleate + diglyceride (1-18:0, 2-18:1)  (lipid particle)
   Genes: LDH1 or TGL4 or TGL3 or TGL5
   Evidence: PMID 22345606

313. DAG lipase (1-18:0, 2-18:1), lipid particle (r_3302), EC 3.1.1.3
   diglyceride (1-18:0, 2-18:1) + H2O => H+ + oleate + 1-monoglyceride (18:0)  (lipid particle)
   Genes: TGL3
   Evidence: PMID 22345606

314. diacylglycerol acyltransferase (1-18:1, 2-16:1, 3-16:0), lipid particle (r_2406), EC 2.3.1.20, 2.3.1.22
   palmitoyl-CoA + diglyceride (1-18:1, 2-16:1) => CoA + triglyceride (1-18:1, 2-16:1, 3-16:0)  (lipid particle)
   Genes: DGA1
   Evidence: PMID 22345606

315. TAG lipase (1-18:1, 2-16:1, 3-16:0), lipid particle (r_3276), EC 3.1.1.-, 3.1.1.3
   triglyceride (1-18:1, 2-16:1, 3-16:0) + H2O => H+ + palmitate + diglyceride (1-18:1, 2-16:1)  (lipid particle)
   Genes: LDH1 or TGL4 or TGL3 or TGL5
   Evidence: PMID 22345606

316. diacylglycerol acyltransferase (1-18:1, 2-16:1, 3-16:1), lipid particle (r_2414), EC 2.3.1.20, 2.3.1.22
   palmitoleoyl-CoA(4-) + diglyceride (1-18:1, 2-16:1) => CoA + triglyceride (1-18:1, 2-16:1, 3-16:1)  (lipid particle)
   Genes: DGA1
   Evidence: PMID 22345606

317. TAG lipase (1-18:1, 2-16:1, 3-16:1), lipid particle (r_3277), EC 3.1.1.-, 3.1.1.3
   triglyceride (1-18:1, 2-16:1, 3-16:1) + H2O => H+ + palmitoleate + diglyceride (1-18:1, 2-16:1)  (lipid particle)
   Genes: LDH1 or TGL4 or TGL3 or TGL5
   Evidence: PMID 22345606

318. diacylglycerol acyltransferase (1-18:1, 2-16:1, 3-18:0), lipid particle (r_2422), EC 2.3.1.20, 2.3.1.22
   stearoyl-CoA + diglyceride (1-18:1, 2-16:1) => CoA + triglyceride (1-18:1, 2-16:1, 3-18:0)  (lipid particle)
   Genes: DGA1
   Evidence: PMID 22345606

319. TAG lipase (1-18:1, 2-16:1, 3-18:0), lipid particle (r_3278), EC 3.1.1.-, 3.1.1.3
   triglyceride (1-18:1, 2-16:1, 3-18:0) + H2O => H+ + stearate + diglyceride (1-18:1, 2-16:1)  (lipid particle)
   Genes: LDH1 or TGL4 or TGL3 or TGL5
   Evidence: PMID 22345606

320. diacylglycerol acyltransferase (1-18:1, 2-16:1, 3-18:1), lipid particle (r_2430), EC 2.3.1.20, 2.3.1.22
   oleoyl-CoA + diglyceride (1-18:1, 2-16:1) => CoA + triglyceride (1-18:1, 2-16:1, 3-18:1)  (lipid particle)
   Genes: DGA1
   Evidence: PMID 22345606

321. TAG lipase (1-18:1, 2-16:1, 3-18:1), lipid particle (r_3279), EC 3.1.1.-, 3.1.1.3
   triglyceride (1-18:1, 2-16:1, 3-18:1) + H2O => H+ + oleate + diglyceride (1-18:1, 2-16:1)  (lipid particle)
   Genes: LDH1 or TGL4 or TGL3 or TGL5
   Evidence: PMID 22345606

322. DAG lipase (1-18:1, 2-16:1), lipid particle (r_3299), EC 3.1.1.3
   diglyceride (1-18:1, 2-16:1) + H2O => H+ + palmitoleate + 1-monoglyceride (18:1)  (lipid particle)
   Genes: TGL3
   Evidence: PMID 22345606

323. MAG lipase (1-18:1), lipid particle (r_3311), EC 3.1.1.23
   H2O + 1-monoglyceride (18:1) => H+ + oleate + glycerol  (lipid particle)
   Genes: YJU3
   Evidence: PMID 22345606

324. diacylglycerol acyltransferase (1-18:1, 2-18:1, 3-16:0), lipid particle (r_2407), EC 2.3.1.20, 2.3.1.22
   palmitoyl-CoA + diglyceride (1-18:1, 2-18:1) => CoA + triglyceride (1-18:1, 2-18:1, 3-16:0)  (lipid particle)
   Genes: DGA1
   Evidence: PMID 22345606

325. TAG lipase (1-18:1, 2-18:1, 3-16:0), lipid particle (r_3292), EC 3.1.1.-, 3.1.1.3
   triglyceride (1-18:1, 2-18:1, 3-16:0) + H2O => H+ + palmitate + diglyceride (1-18:1, 2-18:1)  (lipid particle)
   Genes: LDH1 or TGL4 or TGL3 or TGL5
   Evidence: PMID 22345606

326. diacylglycerol acyltransferase (1-18:1, 2-18:1, 3-16:1), lipid particle (r_2415), EC 2.3.1.20, 2.3.1.22
   palmitoleoyl-CoA(4-) + diglyceride (1-18:1, 2-18:1) => CoA + triglyceride (1-18:1, 2-18:1, 3-16:1)  (lipid particle)
   Genes: DGA1
   Evidence: PMID 22345606

327. TAG lipase (1-18:1, 2-18:1, 3-16:1), lipid particle (r_3293), EC 3.1.1.-, 3.1.1.3
   triglyceride (1-18:1, 2-18:1, 3-16:1) + H2O => H+ + palmitoleate + diglyceride (1-18:1, 2-18:1)  (lipid particle)
   Genes: LDH1 or TGL4 or TGL3 or TGL5
   Evidence: PMID 22345606

328. diacylglycerol acyltransferase (1-18:1, 2-18:1, 3-18:0), lipid particle (r_2423), EC 2.3.1.20, 2.3.1.22
   stearoyl-CoA + diglyceride (1-18:1, 2-18:1) => CoA + triglyceride (1-18:1, 2-18:1, 3-18:0)  (lipid particle)
   Genes: DGA1
   Evidence: PMID 22345606

329. TAG lipase (1-18:1, 2-18:1, 3-18:0), lipid particle (r_3294), EC 3.1.1.-, 3.1.1.3
   triglyceride (1-18:1, 2-18:1, 3-18:0) + H2O => H+ + stearate + diglyceride (1-18:1, 2-18:1)  (lipid particle)
   Genes: LDH1 or TGL4 or TGL3 or TGL5
   Evidence: PMID 22345606

330. diacylglycerol acyltransferase (1-18:1, 2-18:1, 3-18:1), lipid particle (r_2431), EC 2.3.1.20, 2.3.1.22
   oleoyl-CoA + diglyceride (1-18:1, 2-18:1) => CoA + triglyceride (1-18:1, 2-18:1, 3-18:1)  (lipid particle)
   Genes: DGA1
   Evidence: PMID 22345606

331. TAG lipase (1-18:1, 2-18:1, 3-18:1), lipid particle (r_3295), EC 3.1.1.-, 3.1.1.3
   triglyceride (1-18:1, 2-18:1, 3-18:1) + H2O => H+ + oleate + diglyceride (1-18:1, 2-18:1)  (lipid particle)
   Genes: LDH1 or TGL4 or TGL3 or TGL5
   Evidence: PMID 22345606

332. DAG lipase (1-18:1, 2-18:1), lipid particle (r_3303), EC 3.1.1.3
   diglyceride (1-18:1, 2-18:1) + H2O => H+ + oleate + 1-monoglyceride (18:1)  (lipid particle)
   Genes: TGL3
   Evidence: PMID 22345606

333. DGPP phosphatase (1-16:0, 2-16:1), vacuolar membrane (r_3224), EC 3.1.3.4, 3.1.3.81
   H2O + 1,2-diacylglycerol 3-diphosphate (1-16:0, 2-16:1) => phosphatidate (1-16:0, 2-16:1) + phosphate + 2 H+  (vacuolar membrane)
   Genes: DPP1
   Evidence: PMID 22345606
   Note: model.S(1658,1898) curated (PR #222)

334. PA kinase (1-16:0, 2-16:1), vacuolar membrane (r_3340)
   phosphatidate (1-16:0, 2-16:1) + H+ + ATP <=> ADP + 1,2-diacylglycerol 3-diphosphate (1-16:0, 2-16:1)  (vacuolar membrane)
   Note: model.S(1658,2942) curated (PR #222)

335. DGPP phosphatase (1-16:1, 2-16:1), vacuolar membrane (r_3225), EC 3.1.3.4, 3.1.3.81
   H2O + 1,2-diacylglycerol 3-diphosphate (1-16:1, 2-16:1) => phosphate + phosphatidate (1-16:1, 2-16:1) + 2 H+  (vacuolar membrane)
   Genes: DPP1
   Evidence: PMID 22345606
   Note: model.S(1658,1899) curated (PR #222)

336. PA kinase (1-16:1, 2-16:1), vacuolar membrane (r_3341)
   phosphatidate (1-16:1, 2-16:1) + H+ + ATP <=> ADP + 1,2-diacylglycerol 3-diphosphate (1-16:1, 2-16:1)  (vacuolar membrane)
   Note: model.S(1658,2943) curated (PR #222)

337. DGPP phosphatase (1-18:0, 2-16:1), vacuolar membrane (r_3226), EC 3.1.3.4, 3.1.3.81
   H2O + 1,2-diacylglycerol 3-diphosphate (1-18:0, 2-16:1) => phosphate + phosphatidate (1-18:0, 2-16:1) + 2 H+  (vacuolar membrane)
   Genes: DPP1
   Evidence: PMID 22345606
   Note: model.S(1658,1900) curated (PR #222)

338. PA kinase (1-18:0, 2-16:1), vacuolar membrane (r_3342)
   phosphatidate (1-18:0, 2-16:1) + H+ + ATP <=> ADP + 1,2-diacylglycerol 3-diphosphate (1-18:0, 2-16:1)  (vacuolar membrane)
   Note: model.S(1658,2944) curated (PR #222)

339. DGPP phosphatase (1-18:1, 2-16:1), vacuolar membrane (r_3227), EC 3.1.3.4, 3.1.3.81
   H2O + 1,2-diacylglycerol 3-diphosphate (1-18:1, 2-16:1) => phosphate + phosphatidate (1-18:1, 2-16:1) + 2 H+  (vacuolar membrane)
   Genes: DPP1
   Evidence: PMID 22345606
   Note: model.S(1658,1901) curated (PR #222)

340. PA kinase (1-18:1, 2-16:1), vacuolar membrane (r_3343)
   phosphatidate (1-18:1, 2-16:1) + H+ + ATP <=> ADP + 1,2-diacylglycerol 3-diphosphate (1-18:1, 2-16:1)  (vacuolar membrane)
   Note: model.S(1658,2945) curated (PR #222)

341. DGPP phosphatase (1-16:0, 2-18:1), vacuolar membrane (r_3228), EC 3.1.3.4, 3.1.3.81
   H2O + 1,2-diacylglycerol 3-diphosphate (1-16:0, 2-18:1) => phosphate + phosphatidate (1-16:0, 2-18:1) + 2 H+  (vacuolar membrane)
   Genes: DPP1
   Evidence: PMID 22345606
   Note: model.S(1658,1902) curated (PR #222)

342. PA kinase (1-16:0, 2-18:1), vacuolar membrane (r_3344)
   phosphatidate (1-16:0, 2-18:1) + H+ + ATP <=> ADP + 1,2-diacylglycerol 3-diphosphate (1-16:0, 2-18:1)  (vacuolar membrane)
   Note: model.S(1658,2946) curated (PR #222)

343. DGPP phosphatase (1-16:1, 2-18:1), vacuolar membrane (r_3229), EC 3.1.3.4, 3.1.3.81
   H2O + 1,2-diacylglycerol 3-diphosphate (1-16:1, 2-18:1) => phosphate + phosphatidate (1-16:1, 2-18:1) + 2 H+  (vacuolar membrane)
   Genes: DPP1
   Evidence: PMID 22345606
   Note: model.S(1658,1903) curated (PR #222)

344. PA kinase (1-16:1, 2-18:1), vacuolar membrane (r_3345)
   phosphatidate (1-16:1, 2-18:1) + H+ + ATP <=> ADP + 1,2-diacylglycerol 3-diphosphate (1-16:1, 2-18:1)  (vacuolar membrane)
   Note: model.S(1658,2947) curated (PR #222)

345. DGPP phosphatase (1-18:0, 2-18:1), vacuolar membrane (r_3230), EC 3.1.3.4, 3.1.3.81
   H2O + 1,2-diacylglycerol 3-diphosphate (1-18:0, 2-18:1) => phosphate + phosphatidate (1-18:0, 2-18:1) + 2 H+  (vacuolar membrane)
   Genes: DPP1
   Evidence: PMID 22345606
   Note: model.S(1658,1904) curated (PR #222)

346. PA kinase (1-18:0, 2-18:1), vacuolar membrane (r_3346)
   phosphatidate (1-18:0, 2-18:1) + H+ + ATP <=> ADP + 1,2-diacylglycerol 3-diphosphate (1-18:0, 2-18:1)  (vacuolar membrane)
   Note: model.S(1658,2948) curated (PR #222)

347. DGPP phosphatase (1-18:1, 2-18:1), vacuolar membrane (r_3231), EC 3.1.3.4, 3.1.3.81
   H2O + 1,2-diacylglycerol 3-diphosphate (1-18:1, 2-18:1) => phosphate + phosphatidate (1-18:1, 2-18:1) + 2 H+  (vacuolar membrane)
   Genes: DPP1
   Evidence: PMID 22345606
   Note: model.S(1658,1905) curated (PR #222)

348. PA kinase (1-18:1, 2-18:1), vacuolar membrane (r_3347)
   phosphatidate (1-18:1, 2-18:1) + H+ + ATP <=> ADP + 1,2-diacylglycerol 3-diphosphate (1-18:1, 2-18:1)  (vacuolar membrane)
   Note: model.S(1658,2949) curated (PR #222)

349. DGPP phosphatase (1-16:0, 2-16:1), Golgi membrane (r_3232), EC 3.1.3.-, 3.1.3.4
   H2O + 1,2-diacylglycerol 3-diphosphate (1-16:0, 2-16:1) => phosphatidate (1-16:0, 2-16:1) + phosphate + 2 H+  (Golgi membrane)
   Genes: LPP1
   Evidence: PMID 22345606
   Note: model.S(1640,1906) curated (PR #222)

350. PA kinase (1-16:0, 2-16:1), Golgi membrane (r_3332)
   phosphatidate (1-16:0, 2-16:1) + H+ + ATP <=> ADP + 1,2-diacylglycerol 3-diphosphate (1-16:0, 2-16:1)  (Golgi membrane)
   Note: model.S(1640,2934) curated (PR #222)

351. DGPP phosphatase (1-16:1, 2-16:1), Golgi membrane (r_3233), EC 3.1.3.-, 3.1.3.4
   H2O + 1,2-diacylglycerol 3-diphosphate (1-16:1, 2-16:1) => phosphate + phosphatidate (1-16:1, 2-16:1) + 2 H+  (Golgi membrane)
   Genes: LPP1
   Evidence: PMID 22345606
   Note: model.S(1640,1907) curated (PR #222)

352. PA kinase (1-16:1, 2-16:1), Golgi membrane (r_3333)
   phosphatidate (1-16:1, 2-16:1) + H+ + ATP <=> ADP + 1,2-diacylglycerol 3-diphosphate (1-16:1, 2-16:1)  (Golgi membrane)
   Note: model.S(1640,2935) curated (PR #222)

353. DGPP phosphatase (1-18:0, 2-16:1), Golgi membrane (r_3234), EC 3.1.3.-, 3.1.3.4
   H2O + 1,2-diacylglycerol 3-diphosphate (1-18:0, 2-16:1) => phosphate + phosphatidate (1-18:0, 2-16:1) + 2 H+  (Golgi membrane)
   Genes: LPP1
   Evidence: PMID 22345606
   Note: model.S(1640,1908) curated (PR #222)

354. PA kinase (1-18:0, 2-16:1), Golgi membrane (r_3334)
   phosphatidate (1-18:0, 2-16:1) + H+ + ATP <=> ADP + 1,2-diacylglycerol 3-diphosphate (1-18:0, 2-16:1)  (Golgi membrane)
   Note: model.S(1640,2936) curated (PR #222)

355. DGPP phosphatase (1-18:1, 2-16:1), Golgi membrane (r_3235), EC 3.1.3.-, 3.1.3.4
   H2O + 1,2-diacylglycerol 3-diphosphate (1-18:1, 2-16:1) => phosphate + phosphatidate (1-18:1, 2-16:1) + 2 H+  (Golgi membrane)
   Genes: LPP1
   Evidence: PMID 22345606
   Note: model.S(1640,1909) curated (PR #222)

356. PA kinase (1-18:1, 2-16:1), Golgi membrane (r_3335)
   phosphatidate (1-18:1, 2-16:1) + H+ + ATP <=> ADP + 1,2-diacylglycerol 3-diphosphate (1-18:1, 2-16:1)  (Golgi membrane)
   Note: model.S(1640,2937) curated (PR #222)

357. DGPP phosphatase (1-16:0, 2-18:1), Golgi membrane (r_3236), EC 3.1.3.-, 3.1.3.4
   H2O + 1,2-diacylglycerol 3-diphosphate (1-16:0, 2-18:1) => phosphate + phosphatidate (1-16:0, 2-18:1) + 2 H+  (Golgi membrane)
   Genes: LPP1
   Evidence: PMID 22345606
   Note: model.S(1640,1910) curated (PR #222)

358. PA kinase (1-16:0, 2-18:1), Golgi membrane (r_3336)
   phosphatidate (1-16:0, 2-18:1) + H+ + ATP <=> ADP + 1,2-diacylglycerol 3-diphosphate (1-16:0, 2-18:1)  (Golgi membrane)
   Note: model.S(1640,2938) curated (PR #222)

359. DGPP phosphatase (1-16:1, 2-18:1), Golgi membrane (r_3237), EC 3.1.3.-, 3.1.3.4
   H2O + 1,2-diacylglycerol 3-diphosphate (1-16:1, 2-18:1) => phosphate + phosphatidate (1-16:1, 2-18:1) + 2 H+  (Golgi membrane)
   Genes: LPP1
   Evidence: PMID 22345606
   Note: model.S(1640,1911) curated (PR #222)

360. PA kinase (1-16:1, 2-18:1), Golgi membrane (r_3337)
   phosphatidate (1-16:1, 2-18:1) + H+ + ATP <=> ADP + 1,2-diacylglycerol 3-diphosphate (1-16:1, 2-18:1)  (Golgi membrane)
   Note: model.S(1640,2939) curated (PR #222)

361. DGPP phosphatase (1-18:0, 2-18:1), Golgi membrane (r_3238), EC 3.1.3.-, 3.1.3.4
   H2O + 1,2-diacylglycerol 3-diphosphate (1-18:0, 2-18:1) => phosphate + phosphatidate (1-18:0, 2-18:1) + 2 H+  (Golgi membrane)
   Genes: LPP1
   Evidence: PMID 22345606
   Note: model.S(1640,1912) curated (PR #222)

362. PA kinase (1-18:0, 2-18:1), Golgi membrane (r_3338)
   phosphatidate (1-18:0, 2-18:1) + H+ + ATP <=> ADP + 1,2-diacylglycerol 3-diphosphate (1-18:0, 2-18:1)  (Golgi membrane)
   Note: model.S(1640,2940) curated (PR #222)

363. DGPP phosphatase (1-18:1, 2-18:1), Golgi membrane (r_3239), EC 3.1.3.-, 3.1.3.4
   H2O + 1,2-diacylglycerol 3-diphosphate (1-18:1, 2-18:1) => phosphate + phosphatidate (1-18:1, 2-18:1) + 2 H+  (Golgi membrane)
   Genes: LPP1
   Evidence: PMID 22345606
   Note: model.S(1640,1913) curated (PR #222)

364. PA kinase (1-18:1, 2-18:1), Golgi membrane (r_3339)
   phosphatidate (1-18:1, 2-18:1) + H+ + ATP <=> ADP + 1,2-diacylglycerol 3-diphosphate (1-18:1, 2-18:1)  (Golgi membrane)
   Note: model.S(1640,2941) curated (PR #222)